Model Exported from COBRA Toolbox (hongzhonglu/yeast_GEM_multi_omics_analysis): Transport [c, e]
Organism: Saccharomyces cerevisiae S288C
192 reactions and 80 genes.

1. (R,R)-butanediol transport (r_1097)
   (R,R)-2,3-butanediol (s_0035) <-> (R,R)-2,3-butanediol (s_0036)  (cytoplasm)

2. 2-methylbutyl transport (r_1098)
   2-methylbutyl acetate (s_0172) -> 2-methylbutyl acetate (s_0173)  (cytoplasm)

3. 4-aminobutyrate transport (r_1101)
   gamma-aminobutyrate (s_0736) + H+ (s_0796) -> gamma-aminobutyrate (s_0734) + H+ (s_0794)  (cytoplasm)
   Genes: UGA4 [YDL210W] or PUT4 [YOR348C]

4. 5-formyltetrahydrofolic acid transport (r_1103)
   5-formyltetrahydrofolic acid (s_0320) <-> 5-formyltetrahydrofolic acid (s_0319)  (cytoplasm)

5. acetic ester transport (r_1107)
   ethyl acetate (s_0685) -> ethyl acetate (s_0686)  (cytoplasm)

6. ammonia transport (r_1115)
   ammonium (s_0420) <-> ammonium (s_0419)  (cytoplasm)
   Genes: ATO3 [YDR384C] or MEP1 [YGR121C] or MEP2 [YNL142W] or MEP3 [YPR138C]

7. D-fructose transport (r_1134)
   D-fructose (s_0554) -> D-fructose (s_0553)  (cytoplasm)
   Genes: HXT15 [YDL245C] or HXT7 [YDR342C] or HXT6 [YDR343C] or HXT3 [YDR345C] or HXT13 [YEL069C] or HXT10 [YFL011W] or HXT4 [YHR092C] or HXT1 [YHR094C] or HXT5 [YHR096C] or HXT8 [YJL214W] or HXT9 [YJL219W] or HXT16 [YJR158W] or HXT2 [YMR011W] or HXT17 [YNR072W] or HXT11 [YOL156W]
   Note: equation curated (Issue #332)

8. D-mannose transport (r_1139)
   D-mannose (s_0572) + H+ (s_0796) -> D-mannose (s_0571) + H+ (s_0794)  (cytoplasm)
   Genes: HXT15 [YDL245C] or HXT7 [YDR342C] or HXT1 [YHR094C] or HXT6 [YDR343C] or HXT3 [YDR345C] or HXT13 [YEL069C] or HXT10 [YFL011W] or HXT5 [YHR096C] or HXT8 [YJL214W] or HXT9 [YJL219W] or HXT16 [YJR158W] or HXT17 [YNR072W] or HXT11 [YOL156W]

9. ethanolamine transport (r_1149)
   ethanolamine (s_0684) <-> ethanolamine (s_0683)  (cytoplasm)
   Genes: HNM1 [YGL077C]

10. folic acid transport (r_1164)
   folate (s_0720) <-> folate (s_0719)  (cytoplasm)

11. glucose transport (r_1166)
   D-glucose (s_0565) -> D-glucose (s_0563)  (cytoplasm)
   Genes: HXT15 [YDL245C] or MPH2 [YDL247W] or HXT7 [YDR342C] or HXT6 [YDR343C] or HXT3 [YDR345C] or STL1 [YDR536W] or HXT13 [YEL069C] or HXT10 [YFL011W] or HXT4 [YHR092C] or HXT1 [YHR094C] or HXT5 [YHR096C] or HXT8 [YJL214W] or HXT9 [YJL219W] or HXT16 [YJR158W] or MPH3 [YJR160C] or GAL2 [YLR081W] or HXT2 [YMR011W] or HXT17 [YNR072W] or HXT11 [YOL156W] or CIN10 [YDR387C]

12. glycine transport (r_1173)
   H+ (s_0796) + L-glycine (s_1004) <-> H+ (s_0794) + L-glycine (s_1003)  (cytoplasm)
   Genes: AGP1 [YCL025C] or GAP1 [YKR039W] or TAT2 [YOL020W] or PUT4 [YOR348C] or DIP5 [YPL265W]

13. inositol transport (r_1177)
   H+ (s_0796) + myo-inositol (s_1154) -> H+ (s_0794) + myo-inositol (s_1153)  (cytoplasm)
   Genes: ITR1 [YDR497C] or ITR2 [YOL103W]

14. iron (II) transport (r_1178)
   iron(2+) (s_0925) -> iron(2+) (s_0924)  (cytoplasm)
   Genes: FET4 [YMR319C] or FET3 [YMR058W]

15. isoamyl acetate transport (r_1180)
   isoamyl acetate (s_0927) -> isoamyl acetate (s_0928)  (cytoplasm)

16. isobutyl acetate transport (r_1181)
   isobutyl acetate (s_0935) -> isobutyl acetate (s_0936)  (cytoplasm)

17. L-alanine transport (r_1183)
   H+ (s_0796) + L-alanine (s_0956) <-> H+ (s_0794) + L-alanine (s_0955)  (cytoplasm)
   Genes: AGP1 [YCL025C] or GAP1 [YKR039W] or PUT4 [YOR348C] or DIP5 [YPL265W]

18. L-asparagine transport (r_1186)
   H+ (s_0796) + L-asparagine (s_0970) <-> H+ (s_0794) + L-asparagine (s_0969)  (cytoplasm)
   Genes: AGP1 [YCL025C] or GNP1 [YDR508C] or GAP1 [YKR039W] or DIP5 [YPL265W]

19. L-aspartate transport (r_1190)
   H+ (s_0796) + L-aspartate (s_0974) <-> H+ (s_0794) + L-aspartate (s_0973)  (cytoplasm)
   Genes: AGP3 [YFL055W] or GAP1 [YKR039W] or DIP5 [YPL265W]

20. L-cystine transport (r_1192)
   H+ (s_0796) + L-cysteine (s_0982) <-> H+ (s_0794) + L-cysteine (s_0981)  (cytoplasm)
   Genes: BAP2 [YBR068C] or TAT1 [YBR069C] or AGP1 [YCL025C] or BAP3 [YDR046C] or GNP1 [YDR508C] or GAP1 [YKR039W] or TAT2 [YOL020W]

21. L-glutamate transport (r_1196)
   H+ (s_0796) + L-glutamate (s_0992) <-> H+ (s_0794) + L-glutamate (s_0991)  (cytoplasm)
   Genes: AGP1 [YCL025C] or AGP3 [YFL055W] or GAP1 [YKR039W] or DIP5 [YPL265W]

22. L-glutamine transport (r_1199)
   H+ (s_0796) + L-glutamine (s_1000) <-> H+ (s_0794) + L-glutamine (s_0999)  (cytoplasm)
   Genes: AGP1 [YCL025C] or GNP1 [YDR508C] or GAP1 [YKR039W] or DIP5 [YPL265W]

23. L-histidine transport (r_1201)
   H+ (s_0796) + L-histidine (s_1007) <-> H+ (s_0794) + L-histidine (s_1006)  (cytoplasm)
   Genes: TAT1 [YBR069C] or HIP1 [YGR191W] or GAP1 [YKR039W]

24. L-isoleucine transport (r_1205)
   H+ (s_0796) + L-isoleucine (s_1017) <-> H+ (s_0794) + L-isoleucine (s_1016)  (cytoplasm)
   Genes: BAP2 [YBR068C] or TAT1 [YBR069C] or AGP1 [YCL025C] or BAP3 [YDR046C] or GAP1 [YKR039W]

25. L-leucine transport (r_1211)
   H+ (s_0796) + L-leucine (s_1022) <-> H+ (s_0794) + L-leucine (s_1021)  (cytoplasm)
   Genes: BAP2 [YBR068C] or TAT1 [YBR069C] or AGP1 [YCL025C] or BAP3 [YDR046C] or GNP1 [YDR508C] or GAP1 [YKR039W]

26. L-methionine transport (r_1214)
   H+ (s_0796) + L-methionine (s_1030) <-> H+ (s_0794) + L-methionine (s_1029)  (cytoplasm)
   Genes: BAP2 [YBR068C] or AGP1 [YCL025C] or BAP3 [YDR046C] or GNP1 [YDR508C] or MUP1 [YGR055W] or MUP3 [YHL036W] or GAP1 [YKR039W]

27. L-phenylalanine transport (r_1215)
   H+ (s_0796) + L-phenylalanine (s_1033) <-> H+ (s_0794) + L-phenylalanine (s_1032)  (cytoplasm)
   Genes: BAP2 [YBR068C] or AGP1 [YCL025C] or BAP3 [YDR046C] or GAP1 [YKR039W] or TAT2 [YOL020W]

28. L-proline transport (r_1216)
   H+ (s_0796) + L-proline (s_1036) <-> H+ (s_0794) + L-proline (s_1035)  (cytoplasm)
   Genes: GAP1 [YKR039W] or PUT4 [YOR348C]

29. L-serine transport (r_1217)
   H+ (s_0796) + L-serine (s_1041) <-> H+ (s_0794) + L-serine (s_1039)  (cytoplasm)
   Genes: AGP1 [YCL025C] or GNP1 [YDR508C] or AGP3 [YFL055W] or GAP1 [YKR039W] or DIP5 [YPL265W] or TMS1 [YDR105C]

30. L-threonine transport (r_1218)
   H+ (s_0796) + L-threonine (s_1046) <-> H+ (s_0794) + L-threonine (s_1045)  (cytoplasm)
   Genes: AGP1 [YCL025C] or GNP1 [YDR508C] or GAP1 [YKR039W]

31. L-tryptophan transport (r_1219)
   H+ (s_0796) + L-tryptophan (s_1049) <-> H+ (s_0794) + L-tryptophan (s_1048)  (cytoplasm)
   Genes: BAP2 [YBR068C] or TAT1 [YBR069C] or BAP3 [YDR046C] or GAP1 [YKR039W] or TAT2 [YOL020W]

32. L-tyrosine transport (r_1223)
   H+ (s_0796) + L-tyrosine (s_1052) <-> H+ (s_0794) + L-tyrosine (s_1051)  (cytoplasm)
   Genes: BAP2 [YBR068C] or TAT1 [YBR069C] or AGP1 [YCL025C] or BAP3 [YDR046C] or GAP1 [YKR039W] or TAT2 [YOL020W]

33. L-valine transport (r_1224)
   H+ (s_0796) + L-valine (s_1057) <-> H+ (s_0794) + L-valine (s_1056)  (cytoplasm)
   Genes: BAP2 [YBR068C] or TAT1 [YBR069C] or AGP1 [YCL025C] or BAP3 [YDR046C] or GAP1 [YKR039W]

34. pantothenate transport (r_1241)
   (R)-pantothenate (s_0032) + H+ (s_0796) <-> (R)-pantothenate (s_0031) + H+ (s_0794)  (cytoplasm)
   Genes: FEN2 [YCR028C]

35. phenethyl acetate transport (r_1243)
   phenethyl acetate (s_1316) -> phenethyl acetate (s_1317)  (cytoplasm)

36. phosphate transport (r_1244)
   H+ (s_0796) + phosphate (s_1324) <-> H+ (s_0794) + phosphate (s_1322)  (cytoplasm)
   Genes: PHO89 [YBR296C] or PHO87 [YCR037C] or PHO90 [YJL198W] or PHO84 [YML123C] or PHO91 [YNR013C]

37. potassium transport (r_1249)
   H+ (s_0796) + potassium (s_1374) <-> H+ (s_0794) + potassium (s_1373)  (cytoplasm)
   Genes: NHX1 [YDR456W] or TRK1 [YJL129C]

38. putrescine transport (r_1251)
   H+ (s_0794) + putrescine (s_1390) <-> H+ (s_0796) + putrescine (s_1389)  (cytoplasm)
   Genes: TPO1 [YLL028W] or TPO4 [YOR273C]

39. S-adenosyl-L-methionine transport (r_1255)
   H+ (s_0796) + S-adenosyl-L-methionine (s_1418) -> H+ (s_0794) + S-adenosyl-L-methionine (s_1416)  (cytoplasm)
   Genes: SAM3 [YPL274W]

40. sodium proton antiporter (r_1258)
   H+ (s_0796) + sodium (s_1437) <-> H+ (s_0794) + sodium (s_1438)  (cytoplasm)
   Genes: NHX1 [YDR456W] or NHA1 [YLR138W]

41. spermidine transport (r_1260)
   H+ (s_0794) + spermidine (s_1440) <-> H+ (s_0796) + spermidine (s_1439)  (cytoplasm)
   Genes: AGP2 [YBR132C] or DUR3 [YHL016C] or GAP1 [YKR039W] or TPO1 [YLL028W] or TPO4 [YOR273C] or SAM3 [YPL274W]

42. spermine transport (r_1262)
   H+ (s_0794) + spermine (s_1443) <-> H+ (s_0796) + spermine (s_1442)  (cytoplasm)
   Genes: TPO2 [YGR138C] or TPO1 [YLL028W] or TPO4 [YOR273C] or TPO3 [YPR156C]

43. sulfate uniport (r_1266)
   sulphate (s_1468) -> sulphate (s_1467)  (cytoplasm)
   Genes: SUL1 [YBR294W] or SUL2 [YLR092W]

44. taurine transport (r_1268)
   taurine (s_1471) <-> taurine (s_1472)  (cytoplasm)

45. water diffusion (r_1277)
   H2O (s_0805) <-> H2O (s_0803)  (cytoplasm)
   Genes: AQY2 [YLL052C] or AQY1 [YPR192W]

46. 2-isopropylmalate transport (r_1573)
   2-isopropylmalate (s_0162) <-> 2-isopropylmalate (s_0163)  (cytoplasm)

47. 2-methyl-1-butanol transport (r_1575)
   2-methylbutanol (s_0169) <-> 2-methylbutanol (s_0170)  (cytoplasm)

48. 2-methylbutanal transport (r_1578)
   2-methylbutanal (s_0166) <-> 2-methylbutanal (s_0167)  (cytoplasm)

49. 2-methylpropanal transport (r_1582)
   isobutyraldehyde (s_0937) <-> isobutyraldehyde (s_0938)  (cytoplasm)

50. 2-phenylethanol transport (r_1590)
   2-phenylethanol (s_0186) <-> 2-phenylethanol (s_0185)  (cytoplasm)

51. 3-methyl-oxopentanoate trasport (r_1597)
   (S)-3-methyl-2-oxopentanoate (s_0058) <-> (S)-3-methyl-2-oxopentanoate (s_0056)  (cytoplasm)

52. 3-methylbutanal transport (r_1599)
   3-methylbutanal (s_0234) <-> 3-methylbutanal (s_0235)  (cytoplasm)
   Note: MetaNetX ID curated (PR #220)

53. 4-aminobenzoate transport (r_1605)
   4-aminobenzoate (s_0271) <-> 4-aminobenzoate (s_0272)  (cytoplasm)

54. 7,8-diaminononanoate transport (r_1628)
   7,8-diaminononanoate (s_0342) <-> 7,8-diaminononanoate (s_0341)  (cytoplasm)

55. acetaldehyde transport (r_1633)
   acetaldehyde (s_0360) <-> acetaldehyde (s_0359)  (cytoplasm)

56. citrate transport (r_1686)
   citrate (s_0523) <-> citrate (s_0522)  (cytoplasm)

57. CO2 transport (r_1697)
   carbon dioxide (s_0456) <-> carbon dioxide (s_0458)  (cytoplasm)

58. D-glucosamine 6-phosphate uniport (r_1713)
   alpha-D-glucosamine 6-phosphate (s_0413) <-> alpha-D-glucosamine 6-phosphate (s_0412)  (cytoplasm)

59. deoxyadenosine transport (r_1728)
   2'-deoxyadenosine (s_0133) -> 2'-deoxyadenosine (s_0132)  (cytoplasm)

60. deoxycytidine transport (r_1731)
   deoxycytidine (s_0611) -> deoxycytidine (s_0610)  (cytoplasm)

61. deoxyguanosine transport (r_1732)
   2'-deoxyguanosine (s_0135) -> 2'-deoxyguanosine (s_0134)  (cytoplasm)

62. deoxyinosine transport (r_1733)
   2'-deoxyinosine (s_0137) -> 2'-deoxyinosine (s_0136)  (cytoplasm)

63. dTTP uniport (r_1750)
   dTTP (s_0651) <-> dTTP (s_0650)  (cytoplasm)

64. ethanol transport (r_1762)
   ethanol (s_0680) <-> ethanol (s_0681)  (cytoplasm)

65. myristate (n-C14:0) transport (r_1777)
   myristate (s_1163) <-> myristate (s_1161)  (cytoplasm)

66. formate transport (r_1796)
   fumarate (s_0726) <-> fumarate (s_0725)  (cytoplasm)

67. glycoaldehyde transport (r_1813)
   glycolaldehyde (s_0776) <-> glycolaldehyde (s_0775)  (cytoplasm)

68. guanosine transport (r_1823)
   guanosine (s_0791) -> guanosine (s_0790)  (cytoplasm)

69. H+ diffusion (r_1824)
   H+ (s_0796) -> H+ (s_0794)  (cytoplasm)

70. hypoxanthine transport (r_1842)
   hypoxanthine (s_0844) <-> hypoxanthine (s_0843)  (cytoplasm)

71. indole-3-acetaldehyde transport (r_1845)
   indol-3-ylacetaldehyde (s_0850) <-> indol-3-ylacetaldehyde (s_0851)  (cytoplasm)

72. inosine transport (r_1848)
   inosine (s_0857) -> inosine (s_0856)  (cytoplasm)

73. isoamyl alcohol transport (r_1863)
   isoamylol (s_0929) <-> isoamylol (s_0930)  (cytoplasm)

74. isobutyl alcohol transport (r_1868)
   isobutanol (s_0932) <-> isobutanol (s_0933)  (cytoplasm)

75. L-arabinitol transport (r_1876)
   L-arabinitol (s_0962) <-> L-arabinitol (s_0961)  (cytoplasm)

76. L-homoserine transport (r_1895)
   L-homoserine (s_1015) <-> L-homoserine (s_1014)  (cytoplasm)

77. L-malate transport (r_1901)
   (S)-malate (s_0067) <-> (S)-malate (s_0066)  (cytoplasm)

78. alpha-ketoglutarate/malate transporter (r_1652)
   (S)-malate (s_0067) + 2-oxoglutarate (s_0180) <-> (S)-malate (s_0066) + 2-oxoglutarate (s_0181)  (cytoplasm)

79. 2-oxoglutarate transport (r_1588)
   2-oxoglutarate (s_0181) <-> 2-oxoglutarate (s_0180)  (cytoplasm)

80. L-sorbose transport (r_1910)
   L-sorbose (s_1044) <-> L-sorbose (s_1043)  (cytoplasm)
   Genes: HXT15 [YDL245C] or HXT7 [YDR342C] or HXT6 [YDR343C] or HXT3 [YDR345C] or HXT13 [YEL069C] or HXT10 [YFL011W] or HXT4 [YHR092C] or HXT5 [YHR096C] or HXT8 [YJL214W] or HXT9 [YJL219W] or HXT16 [YJR158W] or HXT17 [YNR072W] or HXT11 [YOL156W]

81. NMN transport (r_1972)
   NMN (s_1225) -> NMN (s_1224)  (cytoplasm)

82. O2 transport (r_1979)
   oxygen (s_1277) <-> oxygen (s_1275)  (cytoplasm)

83. oxaloacetate transport (r_1988)
   oxaloacetate (s_1271) <-> oxaloacetate (s_1272)  (cytoplasm)

84. PAP uniport (r_1998)
   adenosine 3',5'-bismonophosphate (s_0391) <-> adenosine 3',5'-bismonophosphate (s_0390)  (cytoplasm)

85. phenylacetaldehyde transport (r_2002)
   phenylacetaldehyde (s_1318) <-> phenylacetaldehyde (s_1319)  (cytoplasm)

86. succinate transport (r_2057)
   succinate (s_1459) <-> succinate (s_1458)  (cytoplasm)

87. thymidine transport (r_2075)
   thymidine (s_1494) <-> thymidine (s_1493)  (cytoplasm)

88. tryptophol transport (r_2084)
   tryptophol (s_1529) <-> tryptophol (s_1530)  (cytoplasm)

89. xanthine transport (r_2101)
   9H-xanthine (s_0358) <-> 9H-xanthine (s_0357)  (cytoplasm)

90. xanthosine transport (r_2103)
   xanthosine (s_1564) -> xanthosine (s_1563)  (cytoplasm)

91. xylitol transport (r_2105)
   xylitol (s_1567) <-> xylitol (s_1566)  (cytoplasm)
   Genes: HXT15 [YDL245C] or FPS1 [YLL043W]

92. 14-demethyllanosterol transport (r_2136)
   14-demethyllanosterol (s_2766) <-> 14-demethyllanosterol (s_0122)  (cytoplasm)

93. ergosta-5,7,22,24(28)-tetraen-3beta-ol transport (r_2139)
   ergosta-5,7,22,24(28)-tetraen-3beta-ol (s_2768) <-> ergosta-5,7,22,24(28)-tetraen-3beta-ol (s_0662)  (cytoplasm)

94. octanoate (n-C8:0) transport (r_2184)
   octanoate (s_1250) <-> octanoate (s_1248)  (cytoplasm)

95. decanoate (n-C10:0) transport (r_2185)
   decanoate (s_0597) <-> decanoate (s_0595)  (cytoplasm)

96. Sodium transport ATPase 5 (EC 3.6.3.7) (r_4224)
   ATP + H2O + sodium -> ADP + H+ + phosphate + sodium  (cytoplasm)
   Genes: ENA5 [YDR038C] or ENA2 [YDR039C] or ENA1 [YDR040C]
   Note: added after new annotation (PR #142)

97. Broad-range acid phosphatase DET1 (EC 3.1.3.-) (Decreased ergosterol transport protein 1) (r_4225)
   ATP + H2O + sterols <-> ADP + H+ + phosphate + sterols  (cytoplasm)
   Genes: DET1 [YDR051C] or YOL075C
   Note: added after new annotation (PR #142)

98. glycerol 2-phosphate(2-) transport (r_4341)
   glycerol 2-phosphate(2-) (s_4063) <-> glycerol 2-phosphate(2-) (s_4062)  (cytoplasm)

99. L-Threonine phosphate transport in via proton symport (r_4343)
   H+ (s_0796) + O-phospho-L-threonine (s_4065) <-> H+ (s_0794) + O-phospho-L-threonine (s_4064)  (cytoplasm)

100. Guanosine transport via proton symport (r_4346)
   H+ (s_0796) + guanosine 2'-monophosphate (s_4067) <-> H+ (s_0794) + guanosine 2'-monophosphate (s_4066)  (cytoplasm)
   Note: added after the Biolog update (PR #149); guanosine 2'-monophosphate_P Source

101. Guanosine transport via proton symport(for 3'-GMP) (r_4348)
   H+ (s_0796) + 3'-GMP (s_4069) <-> H+ (s_0794) + 3'-GMP (s_4068)  (cytoplasm)
   Note: added after the Biolog update (PR #149); 3'-GMP_P Source

102. 2-Phosphoglycolate transport in/out via proton symport (r_4349)
   H+ (s_0796) + 2-phosphoglycolate (s_4070) <-> H+ (s_0794) + 2-phosphoglycolate (s_4071)  (cytoplasm)

103. cysteamine S-phosphate transport via proton symport (r_4352)
   cysteamine S-phosphate (s_4075) <-> cysteamine S-phosphate (s_4072)  (cytoplasm)
   Note: added after the Biolog update (PR #149); cysteamine S-phosphate_P Source

104. 2-aminobutyrate transport (r_4356)
   H+ (s_0796) + 2-aminobutanoate (s_4080) <-> H+ (s_0794) + 2-aminobutanoate (s_4079)  (cytoplasm)
   Note: added after the Biolog update (PR #149); 2-aminobutanoate_N Source

105. Uridine 2'-phosphate transport in via proton symport (r_4358)
   H+ (s_0796) + uridine 2'-phosphate (s_4082) <-> H+ (s_0794) + uridine 2'-phosphate (s_4081)  (cytoplasm)

106. 3'-UMP transport in via proton symport (r_4360)
   H+ (s_0796) + 3'-UMP (s_4084) <-> H+ (s_0794) + 3'-UMP (s_4083)  (cytoplasm)

107. N-phosphocreatine transport (r_4364)
   H+ (s_0796) + N-phosphocreatine (s_4090) <-> H+ (s_0794) + N-phosphocreatine (s_4088)  (cytoplasm)
   Note: added after the Biolog update (PR #149); N-phosphocreatine_P Source

108. creatinine transport (r_4365)
   H+ (s_0796) + creatinine (s_4091) <-> H+ (s_0794) + creatinine (s_4089)  (cytoplasm)
   Note: added after the Biolog update (PR #149); N-phosphocreatine_P Source

109. L-arginine phosphate transport in/out via proton symport (r_4367)
   H+ (s_0796) + N(omega)-phospho-L-arginine (s_4093) <-> H+ (s_0794) + N(omega)-phospho-L-arginine (s_4092)  (cytoplasm)

110. Tripolyphosphate transport in via proton symport (r_4369)
   H+ (s_0796) + triphosphate (s_4099) <-> H+ (s_0794) + triphosphate (s_4098)  (cytoplasm)

111. Cytidine- 2'- Monophosphate transport in via proton symport (r_4371)
   H+ (s_0796) + cytidine 2'-phosphate (s_4101) <-> H+ (s_0794) + cytidine 2'-phosphate (s_4100)  (cytoplasm)

112. 2',3'-Cyclic UMP transport in via proton symport (r_4373)
   H+ (s_0796) + 2',3'-cyclic UMP (s_4103) <-> H+ (s_0794) + 2',3'-cyclic UMP (s_4102)  (cytoplasm)

113. 3-Sulfino-L-alanine transport via proton antiport (r_4375)
   H+ (s_0796) + 3-sulfino-L-alanine (s_4105) <-> H+ (s_0794) + 3-sulfino-L-alanine (s_4104)  (cytoplasm)

114. 3AMP transport via diffusion (extracellular to periplasm) (r_4377)
   3'-AMP (s_4107) <-> 3'-AMP (s_4106)  (cytoplasm)

115. Palatinose transport in via proton symport (r_4379)
   H+ (s_0796) + 6-O-alpha-D-glucopyranosyl-D-fructofuranose (s_4109) <-> H+ (s_0794) + 6-O-alpha-D-glucopyranosyl-D-fructofuranose (s_4108)  (cytoplasm)

116. Acetylcysteine transport via proton symport (r_4381)
   H+ (s_0796) + N-acetyl-L-cysteine (s_4111) <-> H+ (s_0794) + N-acetyl-L-cysteine (s_4110)  (cytoplasm)

117. etrathionate transport via diffusion (r_4383)
   tetrathionate (s_4114) <-> tetrathionate (s_4112)  (cytoplasm)

118. 5-Dehydro-D-gluconate transport via proton symport (r_4385)
   H+ (s_0796) + 5-dehydro-D-gluconate (s_4118) <-> H+ (s_0794) + 5-dehydro-D-gluconate (s_4117)  (cytoplasm)

119. 2',3'-Cyclic CMP transport in via proton symport (r_4389)
   H+ (s_0796) + 2',3'-cyclic CMP (s_4127) <-> H+ (s_0794) + 2',3'-cyclic CMP (s_4126)  (cytoplasm)

120. Methanol diffusion (r_4391)
   methanol (s_4123) -> methanol (s_4124)  (cytoplasm)

121. alpha-Methyl-D-glucoside transport via proton symport (r_4392)
   H+ (s_0796) + methyl alpha-D-glucopyranoside (s_4125) <-> H+ (s_0794) + methyl alpha-D-glucopyranoside (s_4122)  (cytoplasm)

122. D-tagatose uptake via diffusion (r_4395)
   D-tagatose (s_4130) <-> D-tagatose (s_4128)  (cytoplasm)
   Genes: HXT15 [YDL245C] or HXT7 [YDR342C] or HXT6 [YDR343C] or HXT3 [YDR345C] or HXT13 [YEL069C] or HXT10 [YFL011W] or HXT4 [YHR092C] or HXT1 [YHR094C] or HXT5 [YHR096C] or HXT8 [YJL214W] or HXT9 [YJL219W] or HXT16 [YJR158W] or HXT2 [YMR011W] or HXT17 [YNR072W] or HXT11 [YOL156W]
   Note: added after the Biolog update (PR #149); D-tagatose_C Source

123. glycerol 1-phosphate transport (r_4405)
   glycerol 1-phosphate (s_4049) <-> glycerol 1-phosphate (s_4048)  (cytoplasm)
   Note: added after the Biolog update (PR #149); glycerol 1-phosphate_P Source

124. D-O-Phosphoserine transport in/out via proton symport (r_4406)
   H+ (s_0796) + O-phosphonatooxy-D-serine(2-) (s_4078) <-> H+ (s_0794) + O-phosphonatooxy-D-serine(2-) (s_4077)  (cytoplasm)

125. L-Cysteate transport via proton symport (r_4419)
   H+ (s_0796) + L-cysteate (s_4139) <-> H+ (s_0794) + L-cysteate (s_4138)  (cytoplasm)

126. 2-Hydroxyethanesulfonate transport via proton symport (r_4421)
   H+ (s_0796) + 2-hydroxyethane-1-sulfonate (s_4116) <-> H+ (s_0794) + 2-hydroxyethane-1-sulfonate (s_4115)  (cytoplasm)

127. 3-Oxalomalate transport via proton symport (r_4422)
   H+ (s_0796) + 3-oxalomalate(3-) (s_4137) <-> H+ (s_0794) + 3-oxalomalate(3-) (s_4136)  (cytoplasm)

128. N-Acetylmethionine transport via proton symport (r_4427)
   H+ (s_0796) + N(alpha)-acetyl-L-methionine (s_4135) <-> H+ (s_0794) + N(alpha)-acetyl-L-methionine (s_4134)  (cytoplasm)

129. Phosphotyrosine transport via proton symport (r_4428)
   H+ (s_0796) + O(4)-phospho-L-tyrosine (s_4097) <-> H+ (s_0794) + O(4)-phospho-L-tyrosine (s_4096)  (cytoplasm)

130. thymidine 3-monophosphate transport (r_4433)
   thymidine 3'-monophosphate (s_4045) <-> thymidine 3'-monophosphate (s_4044)  (cytoplasm)
   Note: added after the Biolog update (PR #149); thymidine 3'-monophosphate_P Source

131. thymidine 5-monophosphate transport (r_4434)
   thymidine 5'-monophosphate (s_4047) <-> thymidine 5'-monophosphate (s_4046)  (cytoplasm)
   Note: added after the Biolog update (PR #149); thymidine 5'-monophosphate_P Source

132. 23cGMP transport via diffusion (extracellular to periplasm) (r_4443)
   2',3'-cyclic GMP (s_4095) <-> 2',3'-cyclic GMP (s_4094)  (cytoplasm)

133. D-Glycerate 2-phosphate transport in/out via proton symport (r_4444)
   H+ (s_0796) + 2-phospho-D-glyceric acid (s_4141) <-> 2-phospho-D-glyceric acid (s_0188) + H+ (s_0794)  (cytoplasm)

134. 3-Phospho-D-glycerate transport in/out via proton symport (r_4445)
   H+ (s_0796) + 3-phosphonato-D-glycerate(3-) (s_4142) <-> 3-phosphonato-D-glycerate(3-) (s_0260) + H+ (s_0794)  (cytoplasm)

135. D-glucose 1-phosphate transport via diffusion (r_4446)
   D-glucose 1-phosphate (s_4145) <-> D-glucose 1-phosphate (s_0567)  (cytoplasm)

136. carbamoyl phosphate nuclear transport via diffusion (r_4447)
   carbamoyl phosphate (s_4146) <-> carbamoyl phosphate (s_0455)  (cytoplasm)

137. O-Phospho-L-serine transport in via proton symport (r_4450)
   H+ (s_0796) + 3-phospho-serine (s_4147) <-> 3-phospho-serine (s_0259) + H+ (s_0794)  (cytoplasm)

138. GMP transport via proton symport (r_4451)
   H+ (s_0796) + GMP (s_4148) <-> GMP (s_0782) + H+ (s_0794)  (cytoplasm)

139. myo-inositol phosphate transport via diffusion (extracellular to periplasm) (r_4452)
   myo-inositol hexakisphosphate (s_4149) <-> myo-inositol hexakisphosphate (s_1158)  (cytoplasm)

140. D-glucose 6-phosphate transport (r_4453)
   D-glucose 6-phosphate (s_4150) <-> D-glucose 6-phosphate (s_0568)  (cytoplasm)

141. UMP transport (r_4454)
   UMP (s_4151) <-> UMP (s_1545)  (cytoplasm)

142. Phosphoenolpyruvate transport in via proton symport (r_4455)
   H+ (s_0796) + phosphoenolpyruvate (s_4152) <-> H+ (s_0794) + phosphoenolpyruvate (s_1360)  (cytoplasm)

143. Mannose 6-phosphate transport via diffusion (extracellular to periplasm) (r_4456)
   D-mannose 6-phosphate (s_4153) <-> D-mannose 6-phosphate (s_0574)  (cytoplasm)

144. O-Phosphoryl-Ethanolamine transport in via proton symport (r_4457)
   H+ (s_0796) + O-phosphoethanolamine (s_4154) <-> H+ (s_0794) + O-phosphoethanolamine (s_1239)  (cytoplasm)
   Genes: DNF2 [YDR093W]

145. 6-Phospho-D-gluconate transport in/out via proton symport (r_4458)
   H+ (s_0796) + 6-phospho-D-gluconate (s_4155) <-> 6-phospho-D-gluconate (s_0340) + H+ (s_0794)  (cytoplasm)

146. MAN1P transport in/out via proton symport (r_4459)
   H+ (s_0796) + D-mannose 1-phosphate (s_4156) <-> D-mannose 1-phosphate (s_0573) + H+ (s_0794)  (cytoplasm)

147. Pyrophosphate transport in via proton symport (r_4460)
   2 H+ (s_0796) + diphosphate (s_4157) <-> diphosphate (s_0633) + 2 H+ (s_0794)  (cytoplasm)

148. Choline phosphate intracellular transport (r_4461)
   choline phosphate (s_4158) <-> choline phosphate (s_0514)  (cytoplasm)
   Note: added after the Biolog update (PR #149); choline phosphate_P Source

149. thiosulfate transport (r_4462)
   thiosulfate (s_4159) <-> thiosulfate (s_4113)  (cytoplasm)

150. AMP transport in/out via proton symport (r_4463)
   H+ (s_0796) + AMP (s_4160) <-> AMP (s_0423) + H+ (s_0794)  (cytoplasm)

151. 23cAMP transport via diffusion (extracellular to periplasm) (r_4464)
   2',3'-cyclic AMP (s_4161) <-> 2',3'-cyclic AMP (s_0131)  (cytoplasm)

152. Adenosine- 2'-Monophosphate transport in via proton symport (r_4465)
   H+ (s_0796) + adenosine 2'-phosphate (s_4162) <-> adenosine 2'-phosphate (s_0389) + H+ (s_0794)  (cytoplasm)

153. CMP transport in/out via proton symport (r_4466)
   H+ (s_0796) + CMP (s_4163) <-> CMP (s_0526) + H+ (s_0794)  (cytoplasm)

154. D-glucosamine transport via diffusion (extracellular to periplasm) (r_4467)
   D-Glucosamine (s_4164) <-> D-Glucosamine (s_3953)  (cytoplasm)

155. Dihydroxyacetone transport via facilitated diffusion (r_4470)
   glycerone (s_4167) <-> glycerone (s_0771)  (cytoplasm)

156. N-acetyl-L-glutamate transport (r_4475)
   N-acetyl-L-glutamate (s_4172) <-> N-acetyl-L-glutamate (s_4173)  (cytoplasm)
   Note: added after the Biolog update (PR #149); N-acetyl-L-glutamate_N Source

157. Lipoamide transport via proton symport (r_4477)
   H+ (s_0796) + lipoamide (s_4174) <-> H+ (s_0794) + lipoamide (s_4175)  (cytoplasm)

158. L-methionine S-oxide transport via diffusion (extracellular) (r_4478)
   L-Methionine S-oxide (s_4176) <-> L-Methionine S-oxide (s_3837)  (cytoplasm)

159. Cysteamine transport via proton antiport (r_4480)
   H+ (s_0796) + cysteamine (s_4074) <-> H+ (s_0794) + cysteamine (s_4073)  (cytoplasm)

160. Ca(2+) transport (r_4587)
   H+ (s_0796) + Ca(2+) (s_4199) <-> H+ (s_0794) + Ca(2+) (s_3880)  (cytoplasm)
   Genes: SMF1 [YOL122C]
   Note: added for BiomassUpdate (PR #174)

161. chloride transport (r_4588)
   chloride (s_4200) <-> chloride (s_3778)  (cytoplasm)
   Genes: BOR1 [YNL275W]
   Note: added for BiomassUpdate (PR #174)

162. Cu2(+) transport (r_4589)
   H+ (s_0796) + Cu2(+) (s_4201) <-> H+ (s_0794) + Cu2(+) (s_4019)  (cytoplasm)
   Genes: SMF1 [YOL122C]
   Note: added for BiomassUpdate (PR #174)

163. Mn(2+) transport (r_4590)
   H+ (s_0796) + Mn(2+) (s_4202) <-> H+ (s_0794) + Mn(2+) (s_3801)  (cytoplasm)
   Genes: ALR1 [YOL130W]
   Note: added for BiomassUpdate (PR #174)

164. Zn(2+) transport (r_4591)
   H+ (s_0796) + Zn(2+) (s_4203) <-> H+ (s_0794) + Zn(2+) (s_3822)  (cytoplasm)
   Genes: ZRT1 [YGL255W] or ZRT2 [YLR130C]
   Note: added for BiomassUpdate (PR #174)

165. Mg(2+) transport (r_4592)
   H+ (s_0796) + Mg(2+) (s_4204) <-> H+ (s_0794) + Mg(2+) (s_4013)  (cytoplasm)
   Genes: HIP1 [YGR191W] or ALR1 [YOL130W]
   Note: added for BiomassUpdate (PR #174)

166. ethyl hexanoate transport (r_4639)
   ethyl hexanoate (s_4221) <-> ethyl hexanoate (s_4226)  (cytoplasm)
   Note: added for FA ester pathways (PR #190)

167. ethyl octanoate transport (r_4640)
   ethyl octanoate (s_4222) <-> ethyl octanoate (s_4227)  (cytoplasm)
   Note: added for FA ester pathways (PR #190)

168. ethyl butanoate transport (r_4641)
   ethyl butanoate (s_4223) <-> ethyl butanoate (s_4228)  (cytoplasm)
   Note: added for FA ester pathways (PR #190)

169. hexyl acetate transport (r_4642)
   hexyl acetate (s_4224) -> hexyl acetate (s_4229)  (cytoplasm)
   Note: added for FA ester pathways (PR #190)

170. ethyl decanoate transport (r_4643)
   ethyl decanoate (s_4225) -> ethyl decanoate (s_4230)  (cytoplasm)
   Note: added for FA ester pathways (PR #190)

171. propanal transport, cytosol (r_4656)
   propanal (s_4232) <-> propanal (s_4236)  (cytoplasm)
   Note: added for FA ester pathways (PR #190)

172. 1-propyl alcohol transport, cytosol (r_4657)
   propanol (s_4233) <-> propanol (s_4237)  (cytoplasm)
   Note: added for FA ester pathways (PR #190)

173. methional transport, cytosol (r_4665)
   methional (s_4238) <-> methional (s_4242)  (cytoplasm)
   Note: added for FA ester pathways (PR #190)

174. methionol transport, cytosol (r_4666)
   methionol (s_4239) <-> methionol (s_4243)  (cytoplasm)
   Note: added for FA ester pathways (PR #190)

175. (4-hydroxyphenyl)acetaldehyde transport, cytosol (r_4674)
   (4-hydroxyphenyl)acetaldehyde (s_4244) <-> (4-hydroxyphenyl)acetaldehyde (s_4248)  (cytoplasm)
   Note: added for FA ester pathways (PR #190)

176. tyrosol transport, cytosol (r_4675)
   tyrosol (s_4245) <-> tyrosol (s_4249)  (cytoplasm)
   Note: added for FA ester pathways (PR #190)

177. tyrosyl acetate transport (r_4688)
   tyrosyl acetate (s_4254) -> tyrosyl acetate (s_4255)  (cytoplasm)
   Note: added for FA ester pathways (PR #190)

178. methionyl acetate transport (r_4691)
   methionyl acetate (s_4256) -> methionyl acetate (s_4257)  (cytoplasm)
   Note: added for FA ester pathways (PR #190)

179. propyl acetate transport (r_4694)
   propyl acetate (s_4258) -> propyl acetate (s_4259)  (cytoplasm)
   Note: added for FA ester pathways (PR #190)

180. ethyl-(2S)-lactate transport (r_4726)
   ethyl (2S)-lactate (s_4271) <-> ethyl (2S)-lactate (s_4270)  (cytoplasm)
   Note: Volatile esters and polyphosphate curation (PR #337)

181. ethyl-(2R)-lactate transport (r_4728)
   ethyl (2R)-lactate (s_4273) <-> ethyl (2R)-lactate (s_4272)  (cytoplasm)
   Note: Volatile esters and polyphosphate curation (PR #337)

182. diethyl-succinate transport (r_4730)
   diethyl succinate (s_4274) <-> diethyl succinate (s_4275)  (cytoplasm)
   Note: Volatile esters and polyphosphate curation (PR #337)

183. monoethyl-succinate transport (r_4732)
   monoethyl succinate (s_4276) <-> monoethyl succinate (s_4277)  (cytoplasm)
   Note: Volatile esters and polyphosphate curation (PR #337)

184. ethyl-benzoate transport (r_4734)
   ethyl benzoate (s_4278) <-> ethyl benzoate (s_4279)  (cytoplasm)
   Note: Volatile esters and polyphosphate curation (PR #337)

185. ethyl-pyruvate transport (r_4736)
   ethyl pyruvate (s_4280) <-> ethyl pyruvate (s_4281)  (cytoplasm)
   Note: Volatile esters and polyphosphate curation (PR #337)

186. benzyl-acetate transport (r_4738)
   benzyl acetate (s_4288) <-> benzyl acetate (s_4289)  (cytoplasm)
   Note: Volatile esters and polyphosphate curation (PR #337)

187. ethyl-isobutyrate transport (r_4740)
   ethyl isobutyrate (s_4286) <-> ethyl isobutyrate (s_4287)  (cytoplasm)
   Note: Volatile esters and polyphosphate curation (PR #337)

188. ethyl-2-methylbutyrate transport (r_4742)
   ethyl 2-methylbutyrate (s_4283) <-> ethyl 2-methylbutyrate (s_4284)  (cytoplasm)
   Note: Volatile esters and polyphosphate curation (PR #337)

189. choline transport (r_1125)
   choline (s_0513) + H+ (s_0796) -> choline (s_0512) + H+ (s_0794)  (cytoplasm)
   Genes: HNM1 [YGL077C]

190. Protein PNS1 (pH nine-sensitive protein 1) (r_4332)
   choline (s_0512) <-> choline (s_0513)  (cytoplasm)
   Genes: PNS1 [YOR161C]
   Note: added after new annotation (PR #142)

191. glycerol transport (r_1171)
   glycerol (s_0766) + H+ (s_0796) -> glycerol (s_0765) + H+ (s_0794)  (cytoplasm)
   Genes: STL1 [YDR536W] or GUP1 [YGL084C] or GUP2 [YPL189W]

192. glycerol transport via channel (r_1172)
   glycerol (s_0765) -> glycerol (s_0766)  (cytoplasm)
   Genes: AQY3 [YFL054C] or FPS1 [YLL043W]